SRR9205757.asm1 (Gibbons-Lab/2021_microbiome_course_data): Alternate Carbon, Levulinate Metabolism
Organism: an organism or community that the file does not name
7 reactions and 2 genes.
The model file names no subsystems; reactions are grouped by the subsystem or pathway that their identifiers have in BiGG, VMH, KEGG or MetaCyc, so a group may be only a fragment of its pathway.

reaction | equation | compartment | EC | gene rule | PMID
Levulinate CoA ligase | 4 Oxopentanoate + ATP + CoA → 4 Oxopentanoyl CoA + AMP + Diphosphate | cytosol | - | k141_33_366 | -
4 Oxopentanoyl CoA 4 dehydrogenase (NAD) | 4 Oxopentanoyl CoA + H+ + NADH → 4 Hydroxypentanoyl CoA + NAD+ | cytosol | - | k141_190_89 | -
4 Hydroxypentanoyl CoA kinase | 4 Hydroxypentanoyl CoA + ATP → 4 Phosphooxypentanoyl CoA + ADP + H+ | cytosol | - | - | -
4 (Phosphooxy pentanoyl CoA mutase | 4 Phosphooxypentanoyl CoA → 3 Pentenoyl CoA + Phosphate | cytosol | - | - | -
4 (Phosphooxy pentanoyl CoA mutase | 3 Pentenoyl CoA ⇌ 2 Pentenoyl CoA | cytosol | - | - | -
4 (Phosphooxy pentanoyl CoA mutase | 2 Pentenoyl CoA + H2O → 3-Hydroxypentoyl-CoA | cytosol | - | - | -
4 Oxopentanoyl CoA 4 dehydrogenase (NADP) | 4 Oxopentanoyl CoA + H+ + NADPH → 4 Hydroxypentanoyl CoA + NADP+ | cytosol | - | k141_190_89 | -

Genes: k141_190_89, k141_33_366